# Metabolic pathways - Tupaia chinensis (Chinese tree shrew) (part 2 of 14)
KEGG pathway tup01100
Organism: Tupaia chinensis (Chinese tree shrew) (Eukaryotes > Animals > Mammals > Scandentia)
Projected from a reference pathway through KEGG orthologs, so not all of it need apply to this organism.

[N-glycan precursor biosynthesis (module M00055, complete in this genome)]
(11) (GlcNAc)2 (Man)8 (PP-Dol)1 <=> (GlcNAc)2 (Man)9 (PP-Dol)1. Dolichyl phosphate D-mannose + G10597 <=> Dolichyl phosphate + G00007 (R06261, EC 2.4.1.261). Catalysed by alpha-1,2-mannosyltransferase: FDXACB1.
(12) From the substrate of step 1: Dolichyl phosphate <=> Dolichyl beta-D-glucosyl phosphate. UDP-glucose + Dolichyl phosphate <=> UDP + Dolichyl beta-D-glucosyl phosphate (R01005, EC 2.4.1.117). Catalysed by dolichyl-phosphate beta-glucosyltransferase: ALG5 (102493005).
(13) Dolichyl beta-D-glucosyl phosphate + (GlcNAc)2 (Man)9 (PP-Dol)1 <=> (Glc)1 (GlcNAc)2 (Man)9 (PP-Dol)1. Dolichyl D-glucosyl phosphate + G00007 <=> Dolichyl phosphate + G10598 (R06262, EC 2.4.1.267). Catalysed by alpha-1,3-glucosyltransferase: ALG6 (102503200).
(14) (Glc)1 (GlcNAc)2 (Man)9 (PP-Dol)1 <=> (Glc)2 (GlcNAc)2 (Man)9 (PP-Dol)1. Dolichyl D-glucosyl phosphate + G10598 <=> Dolichyl phosphate + G10599 (R06263, EC 2.4.1.265). Catalysed by alpha-1,3-glucosyltransferase: ALG8 (102489591).
(15) (Glc)2 (GlcNAc)2 (Man)9 (PP-Dol)1 <=> (Glc)3 (GlcNAc)2 (Man)9 (PP-Dol)1. Dolichyl D-glucosyl phosphate + G10599 <=> Dolichyl phosphate + G00008 (R06264, EC 2.4.1.256). Catalysed by alpha-1,2-glucosyltransferase: ALG10 (102499471).

[Citrate cycle (TCA cycle, Krebs cycle) (module M00009, complete in this genome)]
(1) Acetyl-CoA + Oxaloacetate <=> Citrate. Citrate + CoA <=> Acetyl-CoA + H2O + Oxaloacetate (R00351, EC 2.3.3.1). Catalysed by citrate synthase: CS (102475373).
(2) Citrate <=> Isocitrate. Citrate <=> cis-Aconitate + H2O (R01325, EC 4.2.1.3). Catalysed by aconitate hydratase: ACO1 (102471910), ACO2 (102501113). Then: Isocitrate <=> cis-Aconitate + H2O (R01900, EC 4.2.1.3). Catalysed by aconitate hydratase: ACO1, ACO2. Alternatively: Citrate <=> Isocitrate (R01324, EC 4.2.1.3). Catalysed by aconitate hydratase: ACO1, ACO2.
(3) Isocitrate <=> 2-Oxoglutarate. Isocitrate + NADP+ <=> Oxalosuccinate + NADPH + H+ (R01899, EC 1.1.1.42). Catalysed by isocitrate dehydrogenase: IDH1 (102469344), IDH2 (102485330). Then: Oxalosuccinate <=> 2-Oxoglutarate + CO2 (R00268, EC 1.1.1.42). Catalysed by isocitrate dehydrogenase: IDH1, IDH2. Alternatively: Isocitrate + NADP+ <=> 2-Oxoglutarate + CO2 + NADPH + H+ (R00267, EC 1.1.1.42). Catalysed by isocitrate dehydrogenase: IDH1, IDH2. Alternatively: Isocitrate + NAD+ <=> 2-Oxoglutarate + CO2 + NADH + H+ (R00709, EC 1.1.1.41). Catalysed by isocitrate dehydrogenase (NAD+): IDH3G (102475641), IDH3A (102479509), IDH3B (102493633), 102494733.
(4) 2-Oxoglutarate + Enzyme N6-(lipoyl)lysine => [Dihydrolipoyllysine-residue succinyltransferase] S-succinyldihydrolipoyllysine. 2-Oxoglutarate + Thiamin diphosphate <=> 3-Carboxy-1-hydroxypropyl-ThPP + CO2 (R00621, EC 1.2.4.2). Catalysed by 2-oxoglutarate dehydrogenase E1 component: OGDHL (102489891), OGDH (102495849). Then: 3-Carboxy-1-hydroxypropyl-ThPP + Enzyme N6-(lipoyl)lysine <=> [Dihydrolipoyllysine-residue succinyltransferase] S-succinyldihydrolipoyllysine + Thiamin diphosphate (R03316, EC 1.2.4.2). Catalysed by 2-oxoglutarate dehydrogenase E1 component: OGDHL, OGDH. Alternatively: 2-Oxoglutarate + Enzyme N6-(lipoyl)lysine <=> [Dihydrolipoyllysine-residue succinyltransferase] S-succinyldihydrolipoyllysine + CO2 (R01700, EC 1.2.4.2). Catalysed by 2-oxoglutarate dehydrogenase E1 component: OGDHL, OGDH.
(5) [Dihydrolipoyllysine-residue succinyltransferase] S-succinyldihydrolipoyllysine => Succinyl-CoA + Enzyme N6-(dihydrolipoyl)lysine. Succinyl-CoA + Enzyme N6-(dihydrolipoyl)lysine <=> CoA + [Dihydrolipoyllysine-residue succinyltransferase] S-succinyldihydrolipoyllysine (R02570, EC 2.3.1.61). Catalysed by 2-oxoglutarate dehydrogenase E2 component (dihydrolipoamide succinyltransferase): DLST (102489936).
(6) Enzyme N6-(dihydrolipoyl)lysine <=> Enzyme N6-(lipoyl)lysine. Enzyme N6-(dihydrolipoyl)lysine + NAD+ <=> Enzyme N6-(lipoyl)lysine + NADH + H+ (R07618, EC 1.8.1.4). Catalysed by dihydrolipoyl dehydrogenase: DLD (102470087).
(7) Succinyl-CoA <=> Succinate. GTP + Succinate + CoA <=> GDP + Orthophosphate + Succinyl-CoA (R00432, EC 6.2.1.4). Catalysed by succinyl-CoA synthetase alpha subunit: SUCLG1 (102469704), 102499403; succinyl-CoA synthetase beta subunit: SUCLA2 (102491906), SUCLG2 (102501473). Alternatively: ITP + Succinate + CoA <=> IDP + Orthophosphate + Succinyl-CoA (R00727, EC 6.2.1.4). Catalysed by succinyl-CoA synthetase alpha subunit: SUCLG1, 102499403; succinyl-CoA synthetase beta subunit: SUCLA2, SUCLG2.
(8) Succinate <=> Fumarate. Quinone + Succinate <=> Hydroquinone + Fumarate (R02164, EC 1.3.5.1). Catalysed by succinate dehydrogenase (ubiquinone) flavoprotein subunit: SDHA (102502720); succinate dehydrogenase (ubiquinone) iron-sulfur subunit: SDHB (102480936); succinate dehydrogenase (ubiquinone) cytochrome b560 subunit: SDHC (102502200); succinate dehydrogenase (ubiquinone) membrane anchor subunit: 102480188.
(9) Fumarate <=> (S)-Malate. (S)-Malate <=> Fumarate + H2O (R01082, EC 4.2.1.2). Catalysed by fumarate hydratase, class II: FH (102479916).
(10) (S)-Malate <=> Oxaloacetate. (S)-Malate + NAD+ <=> Oxaloacetate + NADH + H+ (R00342, EC 1.1.1.37). Catalysed by malate dehydrogenase: MDH1 (102501679); malate dehydrogenase: MDH2 (102499069).

[Pentose phosphate pathway (Pentose phosphate cycle) (module M00004, complete in this genome)]
(1) beta-D-Glucose 6-phosphate <=> D-Glucono-1,5-lactone 6-phosphate. beta-D-Glucose 6-phosphate + NADP+ <=> D-Glucono-1,5-lactone 6-phosphate + NADPH + H+ (R02736, EC 1.1.1.363, 1.1.1.49). Catalysed by glucose-6-phosphate 1-dehydrogenase: G6PD (102473141); hexose-6-phosphate dehydrogenase: H6PD (102502621). Alternatively: beta-D-Glucose 6-phosphate + NAD+ <=> D-Glucono-1,5-lactone 6-phosphate + NADH + H+ (R10907, EC 1.1.1.363). Catalysed by glucose-6-phosphate 1-dehydrogenase: G6PD.
(2) D-Glucono-1,5-lactone 6-phosphate <=> 6-Phospho-D-gluconate. D-Glucono-1,5-lactone 6-phosphate + H2O <=> 6-Phospho-D-gluconate (R02035, EC 3.1.1.31). Catalysed by 6-phosphogluconolactonase: PGLS (102473664); hexose-6-phosphate dehydrogenase: H6PD.
(3) 6-Phospho-D-gluconate <=> D-Ribulose 5-phosphate. 6-Phospho-D-gluconate + NADP+ <=> D-Ribulose 5-phosphate + CO2 + NADPH + H+ (R01528, EC 1.1.1.44). Catalysed by 6-phosphogluconate dehydrogenase: PGD (102492371). Alternatively: 6-Phospho-D-gluconate + NAD+ <=> D-Ribulose 5-phosphate + CO2 + NADH + H+ (R10221, EC 1.1.1.343). Catalysed by 6-phosphogluconate dehydrogenase: PGD.
(4) D-Ribulose 5-phosphate <=> D-Xylulose 5-phosphate (R01529, EC 5.1.3.1). Catalysed by ribulose-phosphate 3-epimerase: RPE (102475957).
(5) From the product of step 3: D-Ribulose 5-phosphate <=> D-Ribose 5-phosphate. D-Ribose 5-phosphate <=> D-Ribulose 5-phosphate (R01056, EC 5.3.1.6). Catalysed by ribose 5-phosphate isomerase A: RPIA (102467901).
(6) D-Ribose 5-phosphate + D-Xylulose 5-phosphate <=> Sedoheptulose 7-phosphate + D-Glyceraldehyde 3-phosphate. Sedoheptulose 7-phosphate + D-Glyceraldehyde 3-phosphate <=> D-Ribose 5-phosphate + D-Xylulose 5-phosphate (R01641, EC 2.2.1.1). Catalysed by transketolase: TKTL2 (102474997), TKT (102486476), TKTL1 (102492830).
(7) Sedoheptulose 7-phosphate + D-Glyceraldehyde 3-phosphate <=> D-Erythrose 4-phosphate + D-Fructose 6-phosphate (R08575, EC 2.2.1.2). Catalysed by transaldolase: TALDO1 (102484876).
(8) D-Erythrose 4-phosphate + D-Xylulose 5-phosphate <=> D-Fructose 6-phosphate + D-Glyceraldehyde 3-phosphate. D-Fructose 6-phosphate + D-Glyceraldehyde 3-phosphate <=> D-Erythrose 4-phosphate + D-Xylulose 5-phosphate (R01067, EC 2.2.1.1). Catalysed by transketolase: TKTL2, TKT, TKTL1.
(9) D-Fructose 6-phosphate <=> alpha-D-Glucose 6-phosphate. alpha-D-Glucose 6-phosphate <=> D-Fructose 6-phosphate (R13199, EC 5.3.1.9). Catalysed by glucose-6-phosphate isomerase: GPI (102500748).
(10) alpha-D-Glucose 6-phosphate <=> beta-D-Glucose 6-phosphate (R02739, EC 5.3.1.9). Catalysed by glucose-6-phosphate isomerase: GPI.

[Glycolysis (Embden-Meyerhof pathway), glucose => pyruvate (module M00001, complete in this genome)]
(1) alpha-D-Glucose <=> alpha-D-Glucose 6-phosphate. ATP + alpha-D-Glucose <=> ADP + alpha-D-Glucose 6-phosphate (R01786, EC 2.7.1.1, 2.7.1.2). Catalysed by hexokinase: HK3 (102479777), HK1 (102493365), HKDC1 (102494607), HK2 (102499175); glucokinase: GCK (102492140). Alternatively: alpha-D-Glucose + ADP <=> alpha-D-Glucose 6-phosphate + AMP (R09085, EC 2.7.1.147). Catalysed by ADP-dependent glucokinase: ADPGK (102498911).
(2) alpha-D-Glucose 6-phosphate <=> D-Fructose 6-phosphate. Reaction R13199 (GPI), as in step 9 of module M00004.
(3) D-Fructose 6-phosphate <=> D-Fructose 1,6-bisphosphate. ATP + D-Fructose 6-phosphate <=> ADP + D-Fructose 1,6-bisphosphate (R00756, EC 2.7.1.11). Catalysed by 6-phosphofructokinase 1: PFKM (102482628), PFKL (102484772), PFKP (102486785).
(4) D-Fructose 1,6-bisphosphate <=> Glycerone phosphate + D-Glyceraldehyde 3-phosphate (R01068, EC 4.1.2.13). Catalysed by fructose-bisphosphate aldolase, class I: ALDOB (102476155), ALDOA (102486706), ALDOC (102490450).
(5) Glycerone phosphate <=> D-Glyceraldehyde 3-phosphate. D-Glyceraldehyde 3-phosphate <=> Glycerone phosphate (R01015, EC 5.3.1.1). Catalysed by triosephosphate isomerase (TIM): TPI1 (102501708).
(6) D-Glyceraldehyde 3-phosphate <=> 3-Phospho-D-glyceroyl phosphate. D-Glyceraldehyde 3-phosphate + Orthophosphate + NAD+ <=> 3-Phospho-D-glyceroyl phosphate + NADH + H+ (R01061, EC 1.2.1.12). Catalysed by glyceraldehyde 3-phosphate dehydrogenase (phosphorylating): 102480827, GAPDH (102492039), 102498628; glyceraldehyde-3-phosphate dehydrogenase (phosphorylating), spermatogenic: GAPDHS (102480046).
(7) 3-Phospho-D-glyceroyl phosphate <=> 3-Phospho-D-glycerate. ATP + 3-Phospho-D-glycerate <=> ADP + 3-Phospho-D-glyceroyl phosphate (R01512, EC 2.7.2.3). Catalysed by phosphoglycerate kinase: PGK1 (102468435), 102488233, 102501804.
(8) 3-Phospho-D-glycerate <=> 2-Phospho-D-glycerate. 2-Phospho-D-glycerate <=> 3-Phospho-D-glycerate (R01518, EC 5.4.2.11). Catalysed by 2,3-bisphosphoglycerate-dependent phosphoglycerate mutase: 102481127, PGAM1 (102483707), PGAM2 (102487406); bisphosphoglycerate/phosphoglycerate mutase: BPGM (102496494).
(9) 2-Phospho-D-glycerate <=> Phosphoenolpyruvate. 2-Phospho-D-glycerate <=> Phosphoenolpyruvate + H2O (R00658, EC 4.2.1.11). Catalysed by enolase 1/2/3: ENO3 (102467893), ENO1 (102469247), 102477394, 102489450, ENO2 (102498521); enolase 4: ENO4 (102488736).
(10) Phosphoenolpyruvate <=> Pyruvate. ATP + Pyruvate <=> ADP + Phosphoenolpyruvate (R00200, EC 2.7.1.40). Catalysed by pyruvate kinase: PKM (102484611); pyruvate kinase isozymes R/L: PKLR (102488414).

[O-glycan biosynthesis, mannose type (core M3) (module M00872, complete in this genome)]
(1) Dolichyl phosphate D-mannose + [Protein]-L-serine <=> (Man)1 (Ser/Thr)1. Dolichyl phosphate D-mannose + [Protein]-L-serine <=> Dolichyl phosphate + G13027 (R07620, EC 2.4.1.109). Catalysed by dolichyl-phosphate-mannose-protein mannosyltransferase: POMT2 (102470633), POMT1 (102491271).
(2) (Man)1 (Ser/Thr)1 <=> (GlcNAc)1 (Man)1 (Ser/Thr)1. UDP-N-acetyl-D-glucosamine + G13027 <=> UDP + G13087 (R11407, EC 2.4.1.312). Catalysed by protein O-mannose beta-1,4-N-acetylglucosaminyltransferase: POMGNT2 (102470610).
(3) (GlcNAc)1 (Man)1 (Ser/Thr)1 <=> O-mannose core M3. G13087 + UDP-N-acetyl-D-galactosamine <=> O-mannose core M3 + UDP (R12292, EC 2.4.1.313). Catalysed by beta-1,3-N-acetylgalactosaminyltransferase 2: B3GALNT2 (102477401).
(4) O-mannose core M3 <=> Phospho-core M3. O-mannose core M3 + ATP <=> Phospho-core M3 + ADP (R12293, EC 2.7.1.183). Catalysed by glycoprotein-mannosyl O6-kinase: POMK (102493452).
(5) New starting compound: CTP + D-Ribitol 5-phosphate <=> CDP-ribitol. CTP + D-Ribitol 5-phosphate <=> Diphosphate + CDP-ribitol (R02921, EC 2.7.7.40). Catalysed by D-ribitol-5-phosphate cytidylyltransferase: CRPPA (106733913).
(6) CDP-ribitol + Phospho-core M3 <=> (GalNAc)1 (GlcNAc)1 (Man)1 (Rib-ol)1 (P)2 (Ser/Thr)1. Phospho-core M3 + CDP-ribitol <=> G13093 + CMP (R12294, EC 2.7.8.-). Catalysed by fukutin: FKTN (102492281).
(7) (GalNAc)1 (GlcNAc)1 (Man)1 (Rib-ol)1 (P)2 (Ser/Thr)1 <=> (GalNAc)1 (GlcNAc)1 (Man)1 (Rib-ol)2 (P)3 (Ser/Thr)1. G13093 + CDP-ribitol <=> G13094 + CMP (R12295, EC 2.7.8.-). Catalysed by fukutin-related protein: FKRP (102495781).
(8) (GalNAc)1 (GlcNAc)1 (Man)1 (Rib-ol)2 (P)3 (Ser/Thr)1 <=> (GalNAc)1 (GlcNAc)1 (Man)1 (Rib-ol)2 (Xyl)1 (P)3 (Ser/Thr)1. UDP-D-xylose + G13094 <=> UDP + G13095 (R12244, EC 2.4.2.61). Catalysed by alpha-dystroglycan beta1,4-xylosyltransferase: RXYLT1 (102496430).
(9) (GalNAc)1 (GlcNAc)1 (Man)1 (Rib-ol)2 (Xyl)1 (P)3 (Ser/Thr)1 <=> (GalNAc)1 (GlcA)1 (GlcNAc)1 (Man)1 (Rib-ol)2 (Xyl)1 (P)3 (Ser/Thr)1. G13095 + UDP-D-glucuronate <=> G13096 + UDP (R12296, EC 2.4.1.-). Catalysed by beta-1,4-glucuronyltransferase 1: B4GAT1 (102495897).
(10) (GalNAc)1 (GlcA)1 (GlcNAc)1 (Man)1 (Rib-ol)2 (Xyl)1 (P)3 (Ser/Thr)1 <=> (GalNAc)1 (GlcA)1 (GlcNAc)1 (Man)1 (Rib-ol)2 (Xyl)2 (P)3 (Ser/Thr)1. G13096 + UDP-D-xylose <=> G13097 + UDP (R12297, EC 2.4.2.-). Catalysed by glycosyltransferase-like protein LARGE: LARGE1 (102489791), LARGE2 (102490949).
(11) (GalNAc)1 (GlcA)1 (GlcNAc)1 (Man)1 (Rib-ol)2 (Xyl)2 (P)3 (Ser/Thr)1 <=> (GalNAc)1 (GlcA)2 (GlcNAc)1 (Man)1 (Rib-ol)2 (Xyl)2 (P)3 (Ser/Thr)1. G13097 + UDP-D-glucuronate <=> G13098 + UDP (R12298, EC 2.4.1.-). Catalysed by glycosyltransferase-like protein LARGE: LARGE1, LARGE2.

[De novo purine biosynthesis, PRPP + glutamine => IMP (module M00048, complete in this genome)]
(1) 5-Phospho-alpha-D-ribose 1-diphosphate + L-Glutamine <=> 5-Phosphoribosylamine. 5-Phosphoribosylamine + Diphosphate + L-Glutamate <=> L-Glutamine + 5-Phospho-alpha-D-ribose 1-diphosphate + H2O (R01072, EC 2.4.2.14). Catalysed by amidophosphoribosyltransferase: PPAT (102485461).
(2) 5-Phosphoribosylamine <=> 5'-Phosphoribosylglycinamide. ATP + 5-Phosphoribosylamine + Glycine <=> ADP + Orthophosphate + 5'-Phosphoribosylglycinamide (R04144, EC 6.3.4.13). Catalysed by phosphoribosylamine--glycine ligase / phosphoribosylglycinamide formyltransferase / phosphoribosylformylglycinamidine cyclo-ligase: GART (102487990).
(3) 5'-Phosphoribosylglycinamide <=> 5'-Phosphoribosyl-N-formylglycinamide. 10-Formyltetrahydrofolate + 5'-Phosphoribosylglycinamide <=> Tetrahydrofolate + 5'-Phosphoribosyl-N-formylglycinamide (R04325, EC 2.1.2.2). Catalysed by phosphoribosylamine--glycine ligase / phosphoribosylglycinamide formyltransferase / phosphoribosylformylglycinamidine cyclo-ligase: GART.
(4) 5'-Phosphoribosyl-N-formylglycinamide <=> 2-(Formamido)-N1-(5'-phosphoribosyl)acetamidine. ATP + 5'-Phosphoribosyl-N-formylglycinamide + L-Glutamine + H2O <=> ADP + Orthophosphate + 2-(Formamido)-N1-(5'-phosphoribosyl)acetamidine + L-Glutamate (R04463, EC 6.3.5.3). Catalysed by phosphoribosylformylglycinamidine synthase: PFAS (102488113).
(5) 2-(Formamido)-N1-(5'-phosphoribosyl)acetamidine <=> Aminoimidazole ribotide. ATP + 2-(Formamido)-N1-(5'-phosphoribosyl)acetamidine <=> ADP + Orthophosphate + Aminoimidazole ribotide (R04208, EC 6.3.3.1). Catalysed by phosphoribosylamine--glycine ligase / phosphoribosylglycinamide formyltransferase / phosphoribosylformylglycinamidine cyclo-ligase: GART.
(6) Aminoimidazole ribotide <=> 5-Carboxyamino-1-(5-phospho-D-ribosyl)imidazole. Reaction R07404. No gene is listed for this step.
(7) 5-Carboxyamino-1-(5-phospho-D-ribosyl)imidazole <=> 1-(5-Phospho-D-ribosyl)-5-amino-4-imidazolecarboxylate. Reaction R07405. No gene is listed for this step.
- Alternative to steps 6-7: Aminoimidazole ribotide <=> 1-(5-Phospho-D-ribosyl)-5-amino-4-imidazolecarboxylate. 1-(5-Phospho-D-ribosyl)-5-amino-4-imidazolecarboxylate <=> Aminoimidazole ribotide + CO2 (R04209, EC 4.1.1.21). Catalysed by phosphoribosylaminoimidazole carboxylase / phosphoribosylaminoimidazole-succinocarboxamide synthase: PAICS (102484181).
(8) 1-(5-Phospho-D-ribosyl)-5-amino-4-imidazolecarboxylate <=> 1-(5'-Phosphoribosyl)-5-amino-4-(N-succinocarboxamide)-imidazole. ATP + 1-(5-Phospho-D-ribosyl)-5-amino-4-imidazolecarboxylate + L-Aspartate <=> ADP + Orthophosphate + 1-(5'-Phosphoribosyl)-5-amino-4-(N-succinocarboxamide)-imidazole (R04591, EC 6.3.2.6). Catalysed by phosphoribosylaminoimidazole carboxylase / phosphoribosylaminoimidazole-succinocarboxamide synthase: PAICS.
(9) 1-(5'-Phosphoribosyl)-5-amino-4-(N-succinocarboxamide)-imidazole <=> 1-(5'-Phosphoribosyl)-5-amino-4-imidazolecarboxamide. 1-(5'-Phosphoribosyl)-5-amino-4-(N-succinocarboxamide)-imidazole <=> Fumarate + 1-(5'-Phosphoribosyl)-5-amino-4-imidazolecarboxamide (R04559, EC 4.3.2.2). Catalysed by adenylosuccinate lyase: ADSL (102496257).
(10) 1-(5'-Phosphoribosyl)-5-amino-4-imidazolecarboxamide <=> 1-(5'-Phosphoribosyl)-5-formamido-4-imidazolecarboxamide. 10-Formyltetrahydrofolate + 1-(5'-Phosphoribosyl)-5-amino-4-imidazolecarboxamide <=> Tetrahydrofolate + 1-(5'-Phosphoribosyl)-5-formamido-4-imidazolecarboxamide (R04560, EC 2.1.2.3). Catalysed by phosphoribosylaminoimidazolecarboxamide formyltransferase / IMP cyclohydrolase: ATIC (102479761).
(11) 1-(5'-Phosphoribosyl)-5-formamido-4-imidazolecarboxamide <=> IMP. IMP + H2O <=> 1-(5'-Phosphoribosyl)-5-formamido-4-imidazolecarboxamide (R01127, EC 3.5.4.10). Catalysed by phosphoribosylaminoimidazolecarboxamide formyltransferase / IMP cyclohydrolase: ATIC.

[Lysine degradation, lysine => saccharopine => acetoacetyl-CoA (module M00032, complete in this genome)]
(1) L-Lysine <=> N6-(L-1,3-Dicarboxypropyl)-L-lysine. N6-(L-1,3-Dicarboxypropyl)-L-lysine + NADP+ + H2O <=> L-Lysine + 2-Oxoglutarate + NADPH + H+ (R00716, EC 1.5.1.8). Catalysed by alpha-aminoadipic semialdehyde synthase: AASS (102489208).
(2) N6-(L-1,3-Dicarboxypropyl)-L-lysine <=> L-2-Aminoadipate 6-semialdehyde. N6-(L-1,3-Dicarboxypropyl)-L-lysine + NAD+ + H2O <=> L-Glutamate + L-2-Aminoadipate 6-semialdehyde + NADH + H+ (R02313, EC 1.5.1.9). Catalysed by alpha-aminoadipic semialdehyde synthase: AASS.
(3) L-2-Aminoadipate 6-semialdehyde <=> L-2-Aminoadipate. L-2-Aminoadipate 6-semialdehyde + NAD+ + H2O <=> L-2-Aminoadipate + NADH + H+ (R03102, EC 1.2.1.31). Catalysed by aldehyde dehydrogenase family 7 member A1: ALDH7A1 (102495542). Alternatively: L-2-Aminoadipate 6-semialdehyde + NADP+ + H2O <=> L-2-Aminoadipate + NADPH + H+ (R03103, EC 1.2.1.31). Catalysed by aldehyde dehydrogenase family 7 member A1: ALDH7A1.
(4) L-2-Aminoadipate <=> 2-Oxoadipate. L-2-Aminoadipate + 2-Oxoglutarate <=> 2-Oxoadipate + L-Glutamate (R01939, EC 2.6.1.39). Catalysed by kynurenine/2-aminoadipate aminotransferase: AADAT (102479498).
(5) 2-Oxoadipate + Enzyme N6-(lipoyl)lysine => [Dihydrolipoyllysine-residue succinyltransferase] S-glutaryldihydrolipoyllysine. 2-Oxoadipate + Enzyme N6-(lipoyl)lysine <=> [Dihydrolipoyllysine-residue succinyltransferase] S-glutaryldihydrolipoyllysine + CO2 (R01940, EC 1.2.4.-). Catalysed by 2-oxoadipate dehydrogenase E1 component: DHTKD1 (102477878). Alternatively: 2-Oxoadipate + Thiamin diphosphate <=> 4-Carboxy-1-hydroxybutyryl-ThPP + CO2 (R13166, EC 1.2.4.-). Catalysed by 2-oxoadipate dehydrogenase E1 component: DHTKD1. Then: 4-Carboxy-1-hydroxybutyryl-ThPP + Enzyme N6-(lipoyl)lysine <=> [Dihydrolipoyllysine-residue succinyltransferase] S-glutaryldihydrolipoyllysine + Thiamin diphosphate (R13167, EC 1.2.4.-). Catalysed by 2-oxoadipate dehydrogenase E1 component: DHTKD1.
(6) [Dihydrolipoyllysine-residue succinyltransferase] S-glutaryldihydrolipoyllysine => Glutaryl-CoA. Glutaryl-CoA + Enzyme N6-(dihydrolipoyl)lysine <=> CoA + [Dihydrolipoyllysine-residue succinyltransferase] S-glutaryldihydrolipoyllysine (R02571, EC 2.3.1.61). Catalysed by 2-oxoglutarate dehydrogenase E2 component (dihydrolipoamide succinyltransferase): DLST.
- Alternative to steps 5-6: 2-Oxoadipate <=> Glutaryl-CoA. 2-Oxoadipate + CoA + NAD+ <=> Glutaryl-CoA + CO2 + NADH + H+ (R01933, EC 1.2.1.-). Catalysed by dihydrolipoyl dehydrogenase: DLD; 2-oxoglutarate dehydrogenase E2 component (dihydrolipoamide succinyltransferase): DLST; 2-oxoadipate dehydrogenase E1 component: DHTKD1.
(7) New starting compound: Enzyme N6-(dihydrolipoyl)lysine <=> Enzyme N6-(lipoyl)lysine. Reaction R07618 (DLD), as in step 6 of module M00009.
(8) From the product of step 6: Glutaryl-CoA <=> Crotonoyl-CoA. Glutaryl-CoA + Electron-transferring flavoprotein <=> Crotonoyl-CoA + Reduced electron-transferring flavoprotein + CO2 (R02488, EC 1.3.8.6). Catalysed by glutaryl-CoA dehydrogenase: GCDH (102490702).
(9) Crotonoyl-CoA <=> (S)-3-Hydroxybutanoyl-CoA. Reaction R03026 (ECHS1, EHHADH, HADHA, 102478660), as in step 26 of module M00087.
(10) (S)-3-Hydroxybutanoyl-CoA <=> Acetoacetyl-CoA. Reaction R01975 (HADH, EHHADH), as in step 27 of module M00087.

[Methionine salvage pathway (module M00034, complete in this genome)]
(1) L-Methionine <=> S-Adenosyl-L-methionine. Orthophosphate + Diphosphate + S-Adenosyl-L-methionine <=> ATP + L-Methionine + H2O (R00177, EC 2.5.1.6). Catalysed by S-adenosylmethionine synthetase: MAT2A (102482225), MAT2B (102483826), MAT1A (102499147).
(2) S-Adenosyl-L-methionine <=> S-Adenosylmethioninamine. S-Adenosyl-L-methionine + H+ <=> S-Adenosylmethioninamine + CO2 (R00178, EC 4.1.1.50). Catalysed by S-adenosylmethionine decarboxylase: AMD1 (102492880).
(3) S-Adenosylmethioninamine <=> 5'-Methylthioadenosine. S-Adenosylmethioninamine + Putrescine <=> 5'-Methylthioadenosine + Spermidine (R01920, EC 2.5.1.16). Catalysed by spermidine synthase: SRM (102476000).
(4) 5'-Methylthioadenosine <=> 5-Methylthio-D-ribose. Reaction R01401. No gene is listed for this step.
(5) 5-Methylthio-D-ribose <=> S-Methyl-5-thio-D-ribose 1-phosphate. Reaction R04143. No gene is listed for this step.
- Alternative to steps 4-5: 5'-Methylthioadenosine <=> S-Methyl-5-thio-D-ribose 1-phosphate. 5'-Methylthioadenosine + Orthophosphate <=> Adenine + S-Methyl-5-thio-D-ribose 1-phosphate (R01402, EC 2.4.2.28). Catalysed by 5'-methylthioadenosine phosphorylase: MTAP (102500704); purine-nucleoside/S-methyl-5'-thioadenosine phosphorylase / adenosine deaminase: LACC1 (102495291).
(6) S-Methyl-5-thio-D-ribose 1-phosphate <=> S-Methyl-5-thio-D-ribulose 1-phosphate (R04420, EC 5.3.1.23). Catalysed by methylthioribose-1-phosphate isomerase: MRI1 (102493332).
(7) S-Methyl-5-thio-D-ribulose 1-phosphate <=> 2,3-Diketo-5-methylthiopentyl-1-phosphate. S-Methyl-5-thio-D-ribulose 1-phosphate <=> 2,3-Diketo-5-methylthiopentyl-1-phosphate + H2O (R07392, EC 4.2.1.109). Catalysed by methylthioribulose-1-phosphate dehydratase: APIP (102481220).
(8) 2,3-Diketo-5-methylthiopentyl-1-phosphate <=> 2-Hydroxy-3-keto-5-methylthiopentenyl-1-phosphate. Reaction R07393. No gene is listed for this step.
(9) 2-Hydroxy-3-keto-5-methylthiopentenyl-1-phosphate <=> 1,2-Dihydroxy-5-(methylthio)pent-1-en-3-one. Reaction R07394. No gene is listed for this step.
- Alternative to steps 8-9: 2,3-Diketo-5-methylthiopentyl-1-phosphate <=> 1,2-Dihydroxy-5-(methylthio)pent-1-en-3-one. 2,3-Diketo-5-methylthiopentyl-1-phosphate + H2O <=> 1,2-Dihydroxy-5-(methylthio)pent-1-en-3-one + Orthophosphate (R07395, EC 3.1.3.77). Catalysed by enolase-phosphatase E1: 102474966, ENOPH1 (102481555).
(10) 1,2-Dihydroxy-5-(methylthio)pent-1-en-3-one <=> 4-Methylthio-2-oxobutanoic acid. 1,2-Dihydroxy-5-(methylthio)pent-1-en-3-one + Oxygen <=> 4-Methylthio-2-oxobutanoic acid + Formate (R07364, EC 1.13.11.54). Catalysed by 1,2-dihydroxy-3-keto-5-methylthiopentene dioxygenase: ADI1 (102502690).
(11) 4-Methylthio-2-oxobutanoic acid <=> L-Methionine. 4-Methylthio-2-oxobutanoic acid + L-Glutamate <=> L-Methionine + 2-Oxoglutarate (R07396, EC 2.6.1.5). Catalysed by tyrosine aminotransferase: TAT (102487558).

[Leucine degradation, leucine => acetoacetate + acetyl-CoA (module M00036, complete in this genome)]
(1) L-Leucine <=> 4-Methyl-2-oxopentanoate. L-Leucine + 2-Oxoglutarate <=> 4-Methyl-2-oxopentanoate + L-Glutamate (R01090, EC 2.6.1.42). Catalysed by branched-chain amino acid aminotransferase: BCAT1 (102467805), BCAT2 (102473759).
(2) 4-Methyl-2-oxopentanoate + Enzyme N6-(lipoyl)lysine => [Dihydrolipoyllysine-residue (2-methylpropanoyl)transferase] S-(3-methylbutanoyl)dihydrolipoyllysine. 4-Methyl-2-oxopentanoate + Thiamin diphosphate <=> 3-Methyl-1-hydroxybutyl-ThPP + CO2 (R07601, EC 1.2.4.4). Catalysed by 2-oxoisovalerate dehydrogenase E1 component subunit alpha: BCKDHA (102488938); 2-oxoisovalerate dehydrogenase E1 component subunit beta: BCKDHB (102478510). Then: 3-Methyl-1-hydroxybutyl-ThPP + Enzyme N6-(lipoyl)lysine <=> [Dihydrolipoyllysine-residue (2-methylpropanoyl)transferase] S-(3-methylbutanoyl)dihydrolipoyllysine + Thiamin diphosphate (R07602, EC 1.2.4.4). Catalysed by 2-oxoisovalerate dehydrogenase E1 component subunit alpha: BCKDHA; 2-oxoisovalerate dehydrogenase E1 component subunit beta: BCKDHB.
(3) [Dihydrolipoyllysine-residue (2-methylpropanoyl)transferase] S-(3-methylbutanoyl)dihydrolipoyllysine <=> 3-Methylbutanoyl-CoA + Enzyme N6-(dihydrolipoyl)lysine. 3-Methylbutanoyl-CoA + Enzyme N6-(dihydrolipoyl)lysine <=> CoA + [Dihydrolipoyllysine-residue (2-methylpropanoyl)transferase] S-(3-methylbutanoyl)dihydrolipoyllysine (R04097, EC 2.3.1.168). Catalysed by 2-oxoisovalerate dehydrogenase E2 component (dihydrolipoyl transacylase): DBT (102489377).
(4) Enzyme N6-(dihydrolipoyl)lysine <=> Enzyme N6-(lipoyl)lysine. Reaction R07618 (DLD), as in step 6 of module M00009.
(5) From the product of step 3: 3-Methylbutanoyl-CoA <=> 3-Methylcrotonyl-CoA. 3-Methylbutanoyl-CoA + FAD <=> 3-Methylcrotonyl-CoA + FADH2 (R04095, EC 1.3.8.4, 1.3.8.7). Catalysed by acyl-CoA dehydrogenase: ACADM; isovaleryl-CoA dehydrogenase: IVD (102474026).
(6) 3-Methylcrotonyl-CoA <=> 3-Methylglutaconyl-CoA. ATP + 3-Methylcrotonyl-CoA + HCO3- <=> ADP + Orthophosphate + 3-Methylglutaconyl-CoA (R04138, EC 6.4.1.4). Catalysed by 3-methylcrotonyl-CoA carboxylase alpha subunit: MCCC1 (102498047); 3-methylcrotonyl-CoA carboxylase beta subunit: MCCC2 (102473295).
(7) 3-Methylglutaconyl-CoA <=> (S)-3-Hydroxy-3-methylglutaryl-CoA. (S)-3-Hydroxy-3-methylglutaryl-CoA <=> 3-Methylglutaconyl-CoA + H2O (R02085, EC 4.2.1.18). Catalysed by methylglutaconyl-CoA hydratase: AUH (102476995).
(8) (S)-3-Hydroxy-3-methylglutaryl-CoA <=> Acetoacetate. (S)-3-Hydroxy-3-methylglutaryl-CoA <=> Acetyl-CoA + Acetoacetate (R01360, EC 4.1.3.4). Catalysed by hydroxymethylglutaryl-CoA lyase: HMGCLL1 (102468711), HMGCL (102491794).

[GPI-anchor biosynthesis, core oligosaccharide (module M00065, complete in this genome)]
(1) 1-Phosphatidyl-D-myo-inositol <=> (GlcNAc)1 (Ino-P)1. UDP-N-acetyl-D-glucosamine + 1-Phosphatidyl-D-myo-inositol <=> UDP + G00143 (R05916, EC 2.4.1.198). Catalysed by phosphatidylinositol N-acetylglucosaminyltransferase subunit A: PIGA (102486432); phosphatidylinositol N-acetylglucosaminyltransferase subunit H: PIGH (102479917); phosphatidylinositol N-acetylglucosaminyltransferase subunit C: PIGC (102471188); phosphatidylinositol N-acetylglucosaminyltransferase subunit Q: PIGQ (102473657); phosphatidylinositol N-acetylglucosaminyltransferase subunit P: 102470603, PIGP (102499701); dolichol phosphate-mannose biosynthesis regulatory protein: DPM2 (102485047); phosphatidylinositol N-acetylglucosaminyltransferase subunit Y: 102480332.
(2) (GlcNAc)1 (Ino-P)1 <=> (GlcN)1 (Ino-P)1. G00143 + H2O <=> G00144 + Acetate (R05917, EC 3.5.1.89). Catalysed by N-acetylglucosaminylphosphatidylinositol deacetylase: PIGL (102486610).
(3) (GlcN)1 (Ino-P)1 <=> (GlcN)1 (Ino(acyl)-P)1. G00144 + Palmitoyl-CoA <=> G00145 + CoA (R05918, EC 2.3.-.-). Catalysed by glucosaminylphosphatidylinositol acyltransferase: PIGW (102502399).
(4) (GlcN)1 (Ino(acyl)-P)1 <=> (GlcN)1 (Ino(acyl)-P)1 (Man)1. Dolichyl phosphate D-mannose + G00145 <=> Dolichyl phosphate + G00146 (R05919, EC 2.4.1.-). Catalysed by GPI mannosyltransferase 1 subunit M: PIGM (102485905); GPI mannosyltransferase 1 subunit X: PIGX (102471749).
(5) (GlcN)1 (Ino(acyl)-P)1 (Man)1 <=> (GlcN)1 (Ino(acyl)-P)1 (Man)2. G00146 + Dolichyl phosphate D-mannose <=> G13128 + Dolichyl phosphate (R12350, EC 2.4.1.-). Catalysed by GPI mannosyltransferase 2: PIGV (102485823).
(6) (GlcN)1 (Ino(acyl)-P)1 (Man)2 <=> (GlcN)1 (Ino(acyl)-P)1 (Man)2 (EtN)1 (P)1. G13128 + Phosphatidylethanolamine <=> G00148 + 1,2-Diacyl-sn-glycerol (R12351, EC 2.7.-.-). Catalysed by GPI ethanolamine phosphate transferase 1: PIGN (102483560).
(7) (GlcN)1 (Ino(acyl)-P)1 (Man)2 (EtN)1 (P)1 <=> (GlcN)1 (Ino(acyl)-P)1 (Man)3 (EtN)1 (P)1. Dolichyl phosphate D-mannose + G00148 <=> Dolichyl phosphate + G00149 (R05922, EC 2.4.1.-). Catalysed by GPI mannosyltransferase 3: PIGB (102492107).
(8) (GlcN)1 (Ino(acyl)-P)1 (Man)3 (EtN)1 (P)1 <=> (GlcN)1 (Ino(acyl)-P)1 (Man)3 (EtN)2 (P)2. Phosphatidylethanolamine + G00149 <=> 1,2-Diacyl-sn-glycerol + G13044 (R08107, EC 2.7.-.-). Catalysed by GPI ethanolamine phosphate transferase 2/3 subunit F: PIGF (102497890); GPI ethanolamine phosphate transferase 3 subunit O: PIGO (102483435).
(9) (GlcN)1 (Ino(acyl)-P)1 (Man)3 (EtN)2 (P)2 <=> (GlcN)1 (Ino(acyl)-P)1 (Man)3 (EtN)3 (P)3. Phosphatidylethanolamine + G13044 <=> 1,2-Diacyl-sn-glycerol + G13152 (R12702, EC 2.7.-.-). Catalysed by GPI ethanolamine phosphate transferase 2/3 subunit F: PIGF; ethanolamine phosphate transferase 2 subunit G: PIGG (102475470).

[Gluconeogenesis, oxaloacetate => fructose-6P (module M00003, complete in this genome)]
(1) Oxaloacetate <=> Phosphoenolpyruvate. GTP + Oxaloacetate <=> GDP + Phosphoenolpyruvate + CO2 (R00431, EC 4.1.1.32). Catalysed by phosphoenolpyruvate carboxykinase (GTP): PCK2 (102488757), PCK1 (102496619). Alternatively: ITP + Oxaloacetate <=> IDP + Phosphoenolpyruvate + CO2 (R00726, EC 4.1.1.32). Catalysed by phosphoenolpyruvate carboxykinase (GTP): PCK2, PCK1.
(2) Phosphoenolpyruvate <=> 2-Phospho-D-glycerate. Reaction R00658 (ENO3, ENO1, 102477394, 102489450, ENO2, ENO4), as in step 9 of module M00001.
(3) 2-Phospho-D-glycerate <=> 3-Phospho-D-glycerate. Reaction R01518 (102481127, PGAM1, PGAM2, BPGM), as in step 8 of module M00001.
(4) 3-Phospho-D-glycerate <=> 3-Phospho-D-glyceroyl phosphate. Reaction R01512 (PGK1, 102488233, 102501804), as in step 7 of module M00001.
